Reactions with no subsystem in Pseudocoprococcus catus (part 1 of 2)
Subsystem of Generated by homology with MetaCyc database (JunGeng/Microbiota-D3), a genome-scale metabolic model of Pseudocoprococcus catus. It holds 193 reactions and 245 genes.

1. lactate racemase (LACTATE-RACEMASE-RXN), EC 5.1.2.1
   (S)-lactate <-> (R)-lactate  (system)
   Genes: WP_117526705.1 or WP_117528134.1
   Rhea 10963; KEGG R01450

2. 3',5'-nucleoside bisphosphate phosphatase (RXN-16009), EC 3.1.3.97
   Nucleoside-3-5-bisphosphate + H2O -> Nucleoside-Monophosphates + phosphate  (system)
   Genes: WP_117528169.1
   Rhea 43533

3. 25S rRNA (cytosine2870-C5)-methyltransferase (RXN-15843), EC 2.1.1.310
   16S rRNA cytosine + S-Adenosyl-L-methionine -> tRNA containing 5-methylcytosine + S-adenosyl-L-homocysteine + H+  (system)
   Genes: WP_117528752.1
   Rhea 43177

4. glycolate dehydrogenase (RXN0-7229), EC 1.1.99.14
   ETR-Quinones + glycolate -> ETR-Quinols + glyoxylate  (system)
   Genes: WP_117528949.1

5. tRNA (5-methoxycarbonylmethoxyuridine)-ribose methyltransferase (RXN0-7168)
   5-methoxycarbonylmethoxyU34-tRNA + S-Adenosyl-L-methionine -> S-adenosyl-L-homocysteine + H+ + a 5-(methoxycarbonylmethoxy)-2'-O-methyluridine34 in tRNA  (system)
   Genes: WP_117526734.1

6. tRNA threonylcarbamoyladenosine dehydratase (RXN0-7115)
   ATP + N6-L-threonylcarbamoyladenine37-tRNAs -> ADP + Cyclic-N6-threonylcarbamoyl-A37-tRNAs + H+ + phosphate  (system)
   Genes: WP_117527151.1

7. tRNA m6t6A37 methyltransferase (RXN0-7114)
   N6-L-threonylcarbamoyladenine37-tRNAs + S-Adenosyl-L-methionine -> S-adenosyl-L-homocysteine + N6-met-threonylcarbamoyl-A37-tRNAs + H+  (system)
   Genes: WP_117528683.1

8. D-gluconate 5-dehydrogenase (RXN0-7101)
   D-gluconate + NAD+ <-> 5-dehydro-D-gluconate + NADH + H+  (system)
   Genes: WP_117528931.1

9. 11-deoxycorticosterone reductase (RXN-15607)
   11-deoxycorticosterone + NADH + H+ -> 4-pregnen-20,21-diol-3-one + NAD+  (system)
   Genes: WP_117528931.1

10. 23S rRNA m7G2069 methyltransferase (RXN0-6950), EC 2.1.1.264
   23S-rRNA-guanine-2069 + S-Adenosyl-L-methionine -> 23S-rRNA-N7-methylguanine-2069 + S-adenosyl-L-homocysteine  (system)
   Genes: WP_117527576.1
   Rhea 43773

11. glycerol-2-phosphate phosphatase;glycerol-2-phosphatase (GLYCEROL-2-PHOSPHATASE-RXN), EC 3.1.3.19
   glycerol 2-phosphate + H2O -> glycerol + phosphate  (system)
   Genes: WP_117529217.1
   Rhea 13106; KEGG R01043

12. (S)-NADHX dehydratase (RXN0-6727), EC 4.2.1.136
   ADP + (S)-NADHX -> AMP + NADH + H+ + phosphate  (system)
   Genes: WP_117526906.1
   Evidence: PMID 21994945
   Rhea 32224

13. inosine triphosphate pyrophosphatase (RXN0-6382), EC 3.6.1.66, 3.6.1.9
   ITP + H2O -> IMP + diphosphate + H+  (system)
   Genes: WP_015513816.1
   Rhea 29400; KEGG R00720

14. GTPase;GTP triphosphatase;GTP phosphatase;GTP phosphohydrolase;GTPase, ribosome-stimulated (RXN0-5462), EC 3.6.5.1, 3.6.5.2, 3.6.5.3, 3.6.5.4, 3.6.5.5, 3.6.5.6, 3.6.1.15
   GTP + H2O -> GDP + H+ + phosphate  (system)
   Genes: WP_015514066.1 or WP_015514321.1 or WP_117527421.1 or WP_117527554.1 or WP_117528152.1 or WP_117529104.1
   Rhea 19670; KEGG R00335

15. FMN phosphatase (RXN0-5187), EC 3.1.3.102
   FMN + H2O -> phosphate + riboflavin  (system)
   Genes: WP_117528927.1
   Rhea 35588; KEGG R00548

16. dTTP pyrophosphatase;dTTP pyrophosphohydrolase (RXN0-5107), EC 3.6.1.9
   dTTP + H2O -> diphosphate + H+ + dTMP  (system)
   Genes: WP_015515104.1
   Rhea 28535

17. aminopeptidase (RXN0-5052)
   Aminopeptidase-Substrates + H2O -> Amino-Acids-20 + 2 H+ + C-terminal proteinogenic amino-acid residue  (system)
   Genes: WP_117528740.1

18. NADH pyrophosphatase (RXN0-4401), EC 3.6.1.22
   NADH + H2O -> AMP + reduced beta-nicotinamide D-ribonucleotide + 2 H+  (system)
   Genes: WP_117528130.1
   Rhea 48869

19. c-di-GMP phosphodiesterase;cyclic di-GMP phosphodiesterase (RXN0-4181), EC 3.1.4.52
   cyclic di-3',5'-guanylate + H2O -> 5'-phosphoguanylyl(3'rarr5')guanosine + H+  (system)
   Genes: WP_117529064.1
   Rhea 24903; KEGG R08991

20. protein-(glutamine-N5) methyltransferase (RXN-14992), EC 2.1.1.297
   -Gln- + S-Adenosyl-L-methionine -> S-adenosyl-L-homocysteine + H+ + N(5)-methyl-L-glutamine residue  (system)
   Genes: WP_117529084.1
   Rhea 42897

21. isoaspartyl dipeptidase;isoaspartyl dipeptide hydrolase (RXN0-3241), EC 3.4.19.5
   CPD-12991 + H2O -> Amino-Acids-20 + L-aspartate  (system)
   Genes: WP_015513293.1
   Evidence: PMID 7876157, 4880759

22. L-aspartate oxidase (RXN-9772)
   fumarate + L-aspartate -> 2-iminosuccinate + H+ + succinate  (system)
   Genes: WP_117528772.1
   Rhea 30044

23. aspartate racemase (ASPARTATE-RACEMASE-RXN), EC 5.1.1.13
   L-aspartate -> D-aspartate  (system)
   Genes: WP_117528900.1
   Rhea 14973; KEGG R00491

24. undecaprenyl-pyrophosphoryl-MurNAc-(pentapeptide)-N-acetylglucosamine:D-aspartate ligase (6.3.1.12-RXN), EC 6.3.1.12
   ATP + D-aspartate + ditrans,octacis-undecaprenyldiphospho-N-acetyl-(N-acetyl-beta-D-glucosaminyl)muramoyl-L-alanyl-gamma-D-glutamyl-L-lysyl-D-alanyl-D-alanine -> ADP + ditrans,octacis-undecaprenyldiphospho-N-acetyl-(N-acetylglucosaminyl)muramoyl-L-alanyl-gamma-D-glutamyl-N-(beta-D-asparatyl)-L-lysyl-D-alanyl-D-alanine + H+ + phosphate  (system)
   Genes: WP_117527620.1

25. serine endoprotease (RXN0-3182)
   General-Protein-Substrates + H2O -> 2 H+ + 2 C-terminal proteinogenic amino-acid residue  (system)
   Genes: WP_117527135.1

26. cysteine sulfinate desulfinase (RXN0-279)
   3-sulfino-L-alanine + H2O -> L-alanine + H+ + sulfite  (system)
   Genes: WP_117527515.1
   Rhea 28278; KEGG R00863

27. uracil-DNA glycosylase (RXN0-2584), EC 3.2.2.27
   2'-deoxyuridine in DNA + H2O -> DNA with removed adenine mismatch leaving an AP site + uracil  (system)
   Genes: WP_015514023.1

28. xanthosine triphosphate pyrophosphatase (RXN0-1603), EC 3.6.1.66
   H2O + XTP -> diphosphate + H+ + XMP  (system)
   Genes: WP_015513816.1
   Rhea 28611; KEGG R02720

29. xanthosine-5'-phosphate:ammonia ligase (AMP-forming) (GMP-SYN-NH3-RXN)
   ammonium + ATP + XMP -> AMP + GMP + diphosphate + 2 H+  (system)
   Genes: WP_015515193.1 or WP_117527206.1
   Rhea 18302; KEGG R01230

30. deoxyinosine triphosphate pyrophosphatase (RXN0-1602), EC 3.6.1.66
   dITP + H2O -> dIMP + diphosphate + H+  (system)
   Genes: WP_015513816.1
   Rhea 28343; KEGG R03531

31. NADP-dependent isocitrate dehydrogenase;oxalosuccinate reductase (RXN-9951)
   NADP+ + D-threo-isocitrate <-> NADPH + oxalosuccinate + H+  (system)
   Genes: WP_117526645.1
   Rhea 25591; KEGG R01899

32. oxalosuccinate decarboxylase;NADP-dependent isocitrate dehydrogenase (RXN-8642)
   oxalosuccinate + H+ <-> 2-oxoglutarate + CO2  (system)
   Genes: WP_117526645.1
   Rhea 19384; KEGG R00268

33. D-tartrate dehydratase (D--TARTRATE-DEHYDRATASE-RXN), EC 4.2.1.81
   D-tartrate <-> oxaloacetate + H2O  (system)
   Genes: WP_117528542.1
   Rhea 18292; KEGG R00340

34. flavin transferase (RXN-14461), EC 2.7.1.180
   FAD + -Thr- -> AMP + Protein-flavinated-threonines  (system)
   Genes: WP_117528399.1 or WP_117528953.1
   Evidence: PMID 23558683

35. ammonium transporter (RXN-9615)
   ->
   Genes: WP_117529162.1
   Rhea 28747

36. AMP kinase (GTP) (RXN-14074), EC 2.7.4.4
   AMP + GTP -> ADP + GDP  (system)
   Genes: WP_015513742.1
   Evidence: PMID 8650159
   Rhea 29864

37. cobinamide adenosyltransferase (BTUR2-RXN), EC 2.5.1.17
   2 ATP + 2 cob(II)inamide + Reduced-Flavoproteins -> 2 adenosylcobinamide + Oxidized-Flavoproteins + 2 triphosphate + 2 H+  (system)
   Genes: WP_015513767.1
   Rhea 14726; KEGG R07268

38. ATPase;ATP phosphatase;ATP triphosphatase (ATPASE-RXN), EC 3.6.1.15, 3.6.1.3
   ATP + H2O -> ADP + H+ + phosphate  (system)
   Genes: WP_117528649.1
   Rhea 13065; KEGG R00086

39. L-2-hydroxycarboxylate dehydrogenase (NAD+) (RXN-13927), EC 1.1.1.337
   (S)-2-Hydroxyacid + NAD+ <-> 2-Oxo-carboxylates + NADH + H+  (system)
   Genes: WP_117527682.1
   Rhea 34558; KEGG R10189

40. (D)-2-hydroxyacid dehydrogenase (NADP+) (1.1.1.272-RXN), EC 1.1.1.272
   2-Oxo-carboxylates + NADPH + H+ -> (R)-2-Hydroxyacid + NADP+  (system)
   Genes: WP_117528708.1

41. phosphinothricin N-acetyltransferase (RXN-9382), EC 2.3.1.183
   acetyl-CoA + L-phosphinothricin -> CoA + N-acetylphosphinothricin + H+  (system)
   Genes: WP_117528400.1
   Rhea 12597; KEGG R08938

42. 6-oxocamphor hydrolase (RXN-13332), EC 3.7.1.18
   6-oxocamphor + H2O -> [(1S)-4-hydroxy-2,2,3-trimethylcyclopent-3-enyl]acetate + H+  (system)
   Genes: WP_015513850.1 or WP_117528935.1
   Rhea 33415; KEGG R10051

43. NADPHX epimerase (RXN-13142), EC 5.1.99.6
   (R)-NADPHX -> (S)-NADPHX  (system)
   Genes: WP_117526906.1
   Evidence: PMID 21994945
   Rhea 32227

44. (S)-NADPHX dehydratase (RXN-13141), EC 4.2.1.136
   ADP + (S)-NADPHX -> AMP + NADPH + H+ + phosphate  (system)
   Genes: WP_117526906.1
   Evidence: PMID 21994945
   Rhea 32235

45. UMP phosphatase;5'-nucleotidase;ribonucleoside monophosphate phosphohydrolase;nucleoside 5'-monophosphate phosphatase;5'-ribonucleotidase;pyrimidine nucleotidase (5-NUCLEOTID-RXN), EC 3.1.3.5
   Ribonucleoside-Monophosphates + H2O -> phosphate + Ribonucleosides  (system)
   Genes: WP_117526621.1 or WP_117528167.1
   Rhea 12485; KEGG R07297

46. L-serine dehydratase;L-serine ammonia-lyase;serine deaminase;L-serine deaminase (4.3.1.17-RXN), EC 4.3.1.17
   L-serine -> ammonium + pyruvate  (system)
   Genes: WP_117526657.1
   Rhea 19170; KEGG R00220

47. carbamoyltransferase (RXN0-6435)
   ATP + carbamoyl phosphate + C-terminal L-cysteine + H2O -> AMP + C-terminal S-carboxamide-L-cysteinyl residue + diphosphate + H+ + phosphate  (system)
   Genes: WP_117526547.1

48. [HypE]-S-carboxamide dehydratase (RXN-17943)
   ATP + C-terminal S-carboxamide-L-cysteinyl residue -> ADP + HypE-S-cyanate + H+ + phosphate  (system)
   Genes: WP_015514835.1
   Evidence: PMID 15291820

49. 2,3-diaminopropionate ammonia-lyase (4.3.1.15-RXN), EC 4.3.1.15
   2-amino-3-ammoniopropanoate + H2O -> 2 ammonium + pyruvate  (system)
   Genes: WP_117528477.1
   Rhea 22085; KEGG R00195

50. DNA-AP site lyase (4.2.99.18-RXN), EC 4.2.99.18
   DNA containing an apurinic/apyrimidinic site -> 3-terminal-unsaturated-sugars + 5-Phospho-terminated-DNAs + H+  (system)
   Genes: WP_015512723.1

51. DNA ligase (DNA-LIGASE-NAD+-RXN), EC 6.5.1.6, 6.5.1.2
   3-Hydroxy-Terminated-DNAs + 5-Phospho-terminated-DNAs + NAD+ -> AMP + DNA-N + beta-nicotinamide D-ribonucleotide + H+  (system)
   Genes: WP_117526838.1
   KEGG R00382

52. [Co(II) trimethylamine-specific corrinoid protein] reductase (RXN-12917)
   ATP + Co2-MttC-Proteins + Reduced-ferredoxins + H2O <-> ADP + MttC-Proteins + Oxidized-ferredoxins + H+ + phosphate  (system)
   Genes: WP_117528421.1
   Evidence: PMID 19043046

53. [Co(II) dimethylamine-specific corrinoid protein] reductase (RXN-12916)
   ATP + Co2-MtbC-Proteins + Reduced-ferredoxins + H2O <-> ADP + MtbC-Proteins + Oxidized-ferredoxins + H+ + phosphate  (system)
   Genes: WP_117528421.1
   Evidence: PMID 19043046

54. [Co(II) methylamine-specific corrinoid protein] reductase (RXN-12915)
   ATP + Co2-MtmC-Proteins + Reduced-ferredoxins + H2O <-> ADP + MtmC-Proteins + Oxidized-ferredoxins + H+ + phosphate  (system)
   Genes: WP_117528421.1
   Evidence: PMID 19043046

55. methionine aminopeptidase (3.4.11.18-RXN), EC 3.4.11.18
   Protein-With-N-Terminal-Met + H2O -> L-methionine + N-Terminal amino acid  (system)
   Genes: WP_015512744.1 or WP_015513741.1

56. peptide deformylase (3.5.1.88-RXN), EC 3.5.1.88
   (2S)-2-(formylamino)-4-(methylthio)butanoyl + H2O -> formate + (2S)-2-ammonio-4-(methylsulfanyl)butanoyl  (system)
   Genes: WP_117528142.1
   Rhea 24421; KEGG R05635

57. precorrin-2 cobaltochelatase (RXN-8759), EC 4.99.1.3
   Co2+ + precorrin-2 -> cobalt-precorrin-2 + 4 H+  (system)
   Genes: WP_015513436.1 or WP_117528622.1
   Rhea 26269

58. (R)-2-hydroxyisocaproyl-CoA dehydratase activator (RXN-19890)
   2 ATP + 4Fe-4S+2 + Reduced-flavodoxins + 2 H2O -> 2 ADP + FMNH + 3 H+ + 2 phosphate + 2-Hydroxyglutaryl-CoA-Dehydratases  (system)
   Genes: WP_117528430.1

59. muramoylpentapeptide carboxypeptidase;muramoyl pentapeptide carboxypeptidase (3.4.17.8-RXN), EC 3.4.17.8, 3.4.16.4
   UDP-N-acetyl-alpha-D-muramoyl-L-alanyl-gamma-D-glutamyl-meso-2,6-diaminopimeloyl-D-alanyl-D-alanine + H2O -> D-alanine + UDP-N-acetylmuramoyl-L-alanyl-gamma-D-glutamyl-meso-2,6-diaminopimeloyl-D-alanine  (system)
   Genes: WP_117526801.1 or WP_117526809.1
   KEGG R08850

60. D-alanyl-D-alanine carboxypeptidase (RXN-19256), EC 3.4.16.4
   N-acetyl-muramoyl-(L-alanyl-gamma-D-glutamyl-L-lysyl-D-alanyl-D-alanine) + H2O <-> N-acetyl-muramoyl-(L-alanyl-gamma-D-glutamyl-L-lysyl-D-alanine) + D-alanine  (system)
   Genes: WP_117526801.1 or WP_117526809.1

61. D-alanyl-D-alanine carboxypeptidase (RXN-19249), EC 3.4.16.4
   Nalpha,Nepsilon-diacetyl-lysyl-D-alanyl-D-alanine + H2O <-> Nalpha,Nepsilon-diacetyl-lysyl-D-alanine + D-alanine + H+  (system)
   Genes: WP_117526801.1 or WP_117526809.1

62. tripeptide aminopeptidase (3.4.11.4-RXN), EC 3.4.11.4
   L-amino acid tripeptide zwitterion + H2O -> Amino-Acids-20 + DIPEPTIDES  (system)
   Genes: WP_117527112.1

63. nonspecific dipeptidase (3.4.13.18-RXN), EC 3.4.13.18
   DIPEPTIDES + H2O -> 2 Amino-Acids-20  (system)
   Genes: WP_117528835.1

64. beta-glucosidase;beta-D-glucoside glucohydrolase (3.2.1.21-RXN), EC 3.2.1.21
   Beta-D-glucosides + H2O -> D-Glucose + Non-Glucosylated-Glucose-Acceptors  (system)
   Genes: WP_117529256.1

65. peroxiredoxin;lipid hydroperoxide peroxidase;thiol peroxidase (RXN0-5468), EC 1.11.1.15
   Alkyl-Hydro-Peroxides + Red-Thioredoxin -> Alcohols + Ox-Thioredoxin + H2O  (system)
   Genes: WP_015513403.1
   Evidence: PMID 12033427

66. UDP-N-acetylmuramoyl-L-alanyl-D-glutamate--D-lysine ligase (RXN-12042), EC 6.3.2.37
   ATP + D-lysine + UDP-N-acetyl-alpha-D-muramoyl-L-alanyl-D-glutamate -> ADP + UDP-N-acetyl-alpha-D-muramoyl-L-alanyl-gamma-D-glutamyl-Nepsilon-D-lysine + H+ + phosphate  (system)
   Genes: WP_117527622.1
   Rhea 25276; KEGG R09596

67. quinate dehydrogenase (RXN-7967), EC 1.1.1.282
   NAD(P)+ + L-quinate -> 3-dehydroquinate + NADH-P-OR-NOP + H+  (system)
   Genes: WP_015514584.1
   Rhea 18426; KEGG R06846

68. undecaprenyl-phosphate galactose phosphotransferase (2.7.8.6-RXN), EC 2.7.8.6
   UDP-alpha-D-galactose + di-trans,octa-cis-undecaprenyl phosphate <-> alpha-D-galactosyl-diphosphoundecaprenol + UMP  (system)
   Genes: WP_117528987.1
   Rhea 28117; KEGG R01535

69. tRNA pseudouridine55 synthase (RXN-11839), EC 5.4.99.25
   a tRNA uridine55 -> a pseudouridine55 in tRNA  (system)
   Genes: WP_117528799.1

70. 23S rRNA pseudouridine955/2504/2580 synthase (RXN-11838), EC 5.4.99.24
   23S-rRNA-uridine955-2504-2580 -> 23S-rRNA-pseudouridine955-2504-2580  (system)
   Genes: WP_117528755.1
   Rhea 42529

71. 23S rRNA pseudouridine1911/1915/1917 synthase (RXN-11837), EC 5.4.99.23
   23S-rRNA-uridine1911-1915-1917 -> 23S-rRNA-pseudouridine1911-1915-1917  (system)
   Genes: WP_117526797.1
   Rhea 42525

72. 23S rRNA pseudouridine2604 synthase (RXN-11835), EC 5.4.99.21
   23S-rRNA-uridine2604 -> 23S-rRNA-pseudouridine2604  (system)
   Genes: WP_117526836.1
   Rhea 38876

73. 16S rRNA pseudouridine516 synthase (RXN-11833), EC 5.4.99.19
   16S-rRNA-uridine516 -> 16S-rRNA-pseudouridine516  (system)
   Genes: WP_117528753.1
   Rhea 38868

74. bactoprenyl glucosyl transferase (2.4.1.78-RXN), EC 2.4.1.78
   UDP-alpha-D-glucose + di-trans,octa-cis-undecaprenyl phosphate -> beta-D-glucosyl-1-phosphoundecaprenol + UDP  (system)
   Genes: WP_015513226.1
   KEGG R03190

75. lactoyl-CoA dehydratase activator (EICOMP-RXN)
   2 ATP + 4Fe-4S+2 + Reduced-flavodoxins + 2 H2O -> 2 ADP + FMNH + 2-Hydroxyglutaryl-CoA-Dehydratases + 3 H+ + 2 phosphate  (system)
   Genes: WP_117526625.1

76. (R)-phenyllactate dehydratase activator (RXN-19892)
   2 ATP + 4Fe-4S+2 + Reduced-flavodoxins + 2 H2O -> 2 ADP + FMNH + 3 H+ + 2 phosphate + 2-Hydroxyglutaryl-CoA-Dehydratases  (system)
   Genes: WP_117528473.1

77. 8-oxoguanine deaminase (RXN-11455), EC 3.5.4.32
   7,8-dihydro-8-oxoguanine + H+ + H2O <-> ammonium + urate  (system)
   Genes: WP_117528476.1
   Rhea 32067; KEGG R09876

78. tRNA (adenine22-N1)-methyltransferase (RXN-12472), EC 2.1.1.217
   S-Adenosyl-L-methionine + an adenine22 in tRNA -> S-adenosyl-L-homocysteine + H+ + N1-methyladenine22 in tRNA  (system)
   Genes: WP_015514000.1
   Rhea 43145

79. tRNA (cytidine-2'-O)-ribose methyltransferase (RXN-11860), EC 2.1.1.207
   Cytidine-34-tRNAs + S-Adenosyl-L-methionine -> 2-O-Methylcytidine-34-tRNAs + S-adenosyl-L-homocysteine + H+  (system)
   Genes: WP_117526734.1
   Rhea 43085

80. peptidyl-tRNA hydrolase (AMINOCYL-TRNA-HYDROLASE-RXN), EC 3.1.1.29
   N-Substituted-Aminoacyl-tRNA + H2O -> N-Substituted-Amino-Acids + H+ + an uncharged tRNA  (system)
   Genes: WP_015513884.1

81. tRNA (guanine37-N1)-methyltransferase;tRNA m1G37 methyltransferase (RXN-12458), EC 2.1.1.228
   Guanine37-in-tRNA + S-Adenosyl-L-methionine -> S-adenosyl-L-homocysteine + H+ + an N1-methylguanine37 in tRNA  (system)
   Genes: WP_117528743.1
   Rhea 36900; KEGG R00597

82. tRNA pseudouridine38-40 synthase (TRNA-PSEUDOURIDINE-SYNTHASE-I-RXN), EC 5.4.99.12
   a tRNA uridine38-40 -> a pseudouridine38-40 in tRNA  (system)
   Genes: WP_117527662.1
   Rhea 22377; KEGG R03020

83. tRNA (5-carboxymethylaminomethyluridine)-ribose methyltransferase (RXN-11865), EC 2.1.1.207
   5-carbo-me-ami-me-ur-34-tRNALeu + S-Adenosyl-L-methionine -> 5-CarboxyMeAmMe-2-O-MeU34-tRNALeu + S-adenosyl-L-homocysteine + H+  (system)
   Genes: WP_117526734.1
   Rhea 43089

84. selenite ABC transporter;selenite  ABC transporter (TRANS-RXN0-479)
   ATP + H2O -> ADP + H+ + phosphate  (system)
   Genes: WP_117528112.1

85. D-aminoacyl-tRNA deacylase (RXN-15041), EC 3.1.1.96
   D-aminoacyl-tRNAs + H2O -> D-Amino-Acids + H+ + an uncharged tRNA  (system)
   Genes: WP_117528630.1
   Rhea 13954

86. sulfate  ABC transporter;sulfate ABC transporter (ABC-70-RXN)
   ATP + H2O -> ADP + H+ + phosphate  (system)
   Genes: WP_117528112.1
   Rhea 10193

87. transport of phosphate (ABC-27-RXN), EC 7.3.2.1
   ATP + H2O -> ADP + H+ + phosphate  (system)
   Genes: WP_015513233.1 or WP_015513235.1

88. Transport of L-Ala-D-Glu-meso-A2pm (TRANS-RXN0-268)
   ATP + H2O -> ADP + H+ + phosphate  (system)
   Genes: WP_015512890.1 or WP_015514633.1 or WP_015514634.1 or WP_015514897.1 or WP_015514899.1 or WP_015514951.1 or WP_015514952.1 or WP_015514953.1 or WP_117526675.1 or WP_117528439.1 or WP_117528450.1 or WP_117528726.1 or WP_117528739.1 or WP_147322300.1

89. Na+ ABC efflux transporter (RXN-19779), EC 7.2.2.4
   ATP + H2O -> ADP + H+ + phosphate  (system)
   Genes: WP_005933713.1 or WP_015512733.1 or WP_015512793.1 or WP_117526774.1 or WP_117527509.1 or WP_117527718.1 or WP_117527967.1 or WP_117528481.1 or WP_117529213.1 or WP_117529224.1

90. tRNA cytosine32 2-sulfurtransferase (TRNA-S-TRANSFERASE-RXN)
   ATP + 16S rRNA cytosine + C15812 + H+ + 2 Reduced-ferredoxins -> 2-Thiocytosine-32-In-tRNAs + AMP + -Cys- + 2 Oxidized-ferredoxins + diphosphate  (system)
   Genes: WP_015513243.1 or WP_117528823.1

91. 10-formyltetrahydrofolate:L-methionyl-tRNAfMet N-formyltransferase (METHIONYL-TRNA-FORMYLTRANSFERASE-RXN), EC 2.1.2.9
   FORMYL-THF-GLU-N + L-methionyl-tRNA(fMet) -> N-formyl-L-methionyl-tRNA(fMet) + H+ + H4PteGlun  (system)
   Genes: WP_117528144.1
   Rhea 24381; KEGG R03940